Nucleotide interconversion in Bacteroides sp. D1
Subsystem of AGORA 1.03 Bacteroides sp. D1, a genome-scale metabolic model of Bacteroides sp. D1. It holds 63 reactions and 32 genes.

1. 2,3-Cyclic UMP 3-nucleotidohydrolase
   2,3-cyclic UMP(1-) + H2O => 3-UMP(2-) + H+  (cytosol)
   Genes: 556258.5.peg.1589 or 556258.5.peg.1905

2. 2,3-Cyclic CMP 3-nucleotidohydrolase
   2,3-Cyclic CMP + H2O => 3-cmp + H+  (cytosol)
   Genes: 556258.5.peg.1589 or 556258.5.peg.1905

3. 2,3-Cyclic AMP 3-nucleotidohydrolase
   2,3-Cyclic AMP + H2O => 3-AMP(2-) + H+  (cytosol)
   Genes: 556258.5.peg.1589 or 556258.5.peg.1905

4. 2,3-Cyclic GMP 3-nucleotidohydrolase
   2,3-Cyclic GMP + H2O => 3-GMP + H+  (cytosol)
   Genes: 556258.5.peg.1589 or 556258.5.peg.1905

5. Adenylate Kinase, EC 2.7.4.3
   AMP + ATP <=> 2 ADP  (cytosol)
   Genes: 556258.5.peg.1889

6. Adentylate Kinase (GTP), EC 2.7.4.10, 2.7.4.4
   AMP + GTP <=> ADP + GDP  (cytosol)
   Genes: 556258.5.peg.1889

7. ADPribose Diphosphatase, EC 3.6.1.13
   ADPribose + H2O => AMP + 2 H+ + alpha-D-Ribose 5-phosphate  (cytosol)
   Genes: 556258.5.peg.3670

8. Adenylyl-Selenate Kinase, EC 2.7.1.25
   Adenylylselenate + ATP => 3-Phosphoadenylylselenate + ADP + H+  (cytosol)
   Genes: 556258.5.peg.1516

9. Adenylosuccinate Synthase, EC 6.3.4.4
   L-aspartate(1-) + GTP + IMP => N6-(1,2-Dicarboxyethyl)-AMP + GDP + 2 H+ + phosphate  (cytosol)
   Genes: 556258.5.peg.3679

10. AMP nucleosidase, EC 3.2.2.4
   AMP + H2O => Adenine + alpha-D-Ribose 5-phosphate  (cytosol)
   Genes: 556258.5.peg.4079

11. Purine-Nucleoside Phosphorylase (Adenosine), EC 2.4.2.1
   Adenosine + phosphate <=> Adenine + alpha-D-Ribose 1-phosphate  (cytosol)
   Genes: 556258.5.peg.3476 or 556258.5.peg.3843

12. Purine-Nucleoside Phosphorylase (Xanthosine), EC 2.4.2.-, 2.4.2.1
   phosphate + xanthosine <=> alpha-D-Ribose 1-phosphate + Xanthine  (cytosol)
   Genes: 556258.5.peg.3476 or 556258.5.peg.3843

13. 3, 5-Bisphosphate Nucleotidase, EC 3.1.3.7, 3.1.3.97
   H2O + adenosine 3,5-bismonophosphate(4-) => AMP + phosphate  (cytosol)
   Genes: 556258.5.peg.1514

14. ATPcytidine 5-Phosphotransferase, EC 2.7.1.213, 2.7.1.48
   ATP + Cytidine => ADP + CMP + H+  (cytosol)
   Genes: 556258.5.peg.1005 or 556258.5.peg.3422

15. cytidine kinase (GTP), EC 2.7.1.213, 2.7.1.48
   Cytidine + GTP => CMP + GDP + H+  (cytosol)
   Genes: 556258.5.peg.1005 or 556258.5.peg.3422

16. Cytidylate Kinase (CMP), EC 2.7.4.14, 2.7.4.25
   ATP + CMP <=> ADP + CDP  (cytosol)
   Genes: 556258.5.peg.2512 or 556258.5.peg.3231

17. adenylate kinase (CTP)
   AMP + CTP <=> ADP + CDP  (cytosol)
   Genes: 556258.5.peg.1889

18. Nucleoside-Diphosphate Kinase (ATP:CDP), EC 2.7.4.6
   ATP + CDP <=> ADP + CTP  (cytosol)
   Genes: 556258.5.peg.2989

19. ribonucleoside-triphosphate reductase (CTP), EC 1.17.4.2
   CTP + Reduced thioredoxin => dCTP + H2O + Oxidized thioredoxin  (cytosol)
   Genes: 556258.5.peg.3327

20. adenylate kinase (dCTP)
   AMP + dCTP <=> ADP + dCDP  (cytosol)
   Genes: 556258.5.peg.1889

21. Cytidylate Kinase (dCMP), EC 2.7.4.13, 2.7.4.14, 2.7.4.25
   ATP + dCMP <=> ADP + dCDP  (cytosol)
   Genes: 556258.5.peg.2512 or 556258.5.peg.3231

22. Nucleoside-Diphosphate Kinase (ATP:dCDP), EC 2.7.4.6
   ATP + dCDP <=> ADP + dCTP  (cytosol)
   Genes: 556258.5.peg.2989

23. Deoxyguanylate Kinase (dGMP:ATP), EC 2.7.4.12, 2.7.4.13, 2.7.4.8
   ATP + dGMP <=> ADP + dGDP  (cytosol)
   Genes: 556258.5.peg.3339

24. adenylate kinase (dGTP)
   AMP + dGTP <=> ADP + dGDP  (cytosol)
   Genes: 556258.5.peg.1889

25. Nucleoside-Diphosphate Kinase (ATP:dGDP), EC 2.7.4.6
   ATP + dGDP <=> ADP + dGTP  (cytosol)
   Genes: 556258.5.peg.2989

26. Nucleoside triphosphate tripolyhydrolase, EC 3.1.5.1
   dGTP + H2O => Deoxyguanosine + triphosphate(5-)  (cytosol)
   Genes: 556258.5.peg.1723 or 556258.5.peg.836

27. adenylate kinase (Inorganic triphosphate), EC 2.7.4.3
   AMP + triphosphate(5-) <=> ADP + Diphosphate  (cytosol)
   Genes: 556258.5.peg.1889

28. Deoxyuridine Kinase (ATP:Deoxyuridine), EC 2.7.1.145, 2.7.1.21
   ATP + Deoxyuridine => ADP + dUMP + H+  (cytosol)
   Genes: 556258.5.peg.4066

29. Thymidylate Synthase, EC 2.1.1.45
   dUMP + 5,10-Methylenetetrahydrofolate => 7,8-Dihydrofolate + dTMP  (cytosol)
   Genes: 556258.5.peg.3244

30. DTMP Kinase, EC 2.7.4.12, 2.7.4.13, 2.7.4.9
   ATP + dTMP => ADP + dTDP  (cytosol)

31. adenylate kinase (dTTP)
   AMP + dTTP <=> ADP + dTDP  (cytosol)
   Genes: 556258.5.peg.1889

32. Nucleoside-Diphosphate Kinase (ATP:dTDP), EC 2.7.4.6
   ATP + dTDP <=> ADP + dTTP  (cytosol)
   Genes: 556258.5.peg.2989

33. ATP:dUMP Phosphotransferase
   ATP + dUMP <=> ADP + dUDP  (cytosol)
   Genes: 556258.5.peg.2682

34. adenylate kinase (dUTP)
   AMP + dUTP <=> ADP + dUDP  (cytosol)
   Genes: 556258.5.peg.1889

35. Nucleoside-Diphosphate Kinase (ATP:dUDP), EC 2.7.4.6
   ATP + dUDP <=> ADP + dUTP  (cytosol)
   Genes: 556258.5.peg.2989

36. Deoxyuridine Phosphorylase, EC 2.4.2.1, 2.4.2.2, 2.4.2.3
   Deoxyuridine + phosphate <=> 2-Deoxy-D-ribose 1-phosphate + uracil  (cytosol)
   Genes: 556258.5.peg.3476 or 556258.5.peg.3843

37. IMP Dehydrogenase, EC 1.1.1.205
   H2O + IMP + NAD+ => H+ + NADH + Xanthosine 5-phosphate  (cytosol)
   Genes: 556258.5.peg.2920

38. GMP Synthase, EC 6.3.5.2
   ATP + L-glutamine + H2O + Xanthosine 5-phosphate => AMP + L-glutamate(1-) + GMP + 2 H+ + Diphosphate  (cytosol)
   Genes: 556258.5.peg.1764 or 556258.5.peg.4239 or 556258.5.peg.4595

39. Guanylate Kinase (GMP:ATP), EC 2.7.4.8
   ATP + GMP <=> ADP + GDP  (cytosol)
   Genes: 556258.5.peg.3339

40. guanylate kinase (GMPdATP), EC 2.7.4.8
   dATP + GMP <=> dADP + GDP  (cytosol)
   Genes: 556258.5.peg.3339

41. adenylate kinase (dATP)
   AMP + dATP <=> ADP + dADP  (cytosol)
   Genes: 556258.5.peg.1889

42. Nucleoside-Diphosphate Kinase (ATP:dADP), EC 2.7.4.6
   ATP + dADP <=> ADP + dATP  (cytosol)
   Genes: 556258.5.peg.2989

43. ATP:AMP Phosphotransferase Ec:2.7.4.11
   ATP + dAMP(2-) <=> ADP + dADP  (cytosol)
   Genes: 556258.5.peg.1889

44. 5-Nucleotidase (GMP), EC 3.1.3.5
   GMP + H2O => Guanosine + phosphate  (cytosol)
   Genes: 556258.5.peg.1589 or (556258.5.peg.3518 and 556258.5.peg.3519)

45. 5-Nucleotidase (XMP), EC 3.1.3.5
   H2O + Xanthosine 5-phosphate => phosphate + xanthosine  (cytosol)
   Genes: 556258.5.peg.1589 or (556258.5.peg.3518 and 556258.5.peg.3519)

46. Nucleoside-Diphosphate Kinase (ATP:GDP), EC 2.7.4.6
   ATP + GDP <=> ADP + GTP  (cytosol)
   Genes: 556258.5.peg.2989

47. Nucleoside-Diphosphate Kinase (ATP:UDP), EC 2.7.4.6
   ATP + UDP <=> ADP + UTP  (cytosol)
   Genes: 556258.5.peg.2989

48. CTP Synthase (NH3), EC 6.3.4.2
   ATP + Ammonium + UTP => ADP + CTP + 2 H+ + phosphate  (cytosol)
   Genes: 556258.5.peg.2718

49. UTPcytidine 5-phosphotransferase
   Cytidine + UTP => CMP + H+ + UDP  (cytosol)
   Genes: 556258.5.peg.1005 or 556258.5.peg.3422

50. ribonucleoside-triphosphate reductase (UTP), EC 1.17.4.2
   Reduced thioredoxin + UTP => dUTP + H2O + Oxidized thioredoxin  (cytosol)
   Genes: 556258.5.peg.3327

51. Uridine triphosphate:AMP phosphotransferase
   AMP + UTP <=> ADP + UDP  (cytosol)
   Genes: 556258.5.peg.1889

52. 5-Nucleotidase (dAMP), EC 3.1.3.5, 3.1.3.89
   dAMP(2-) + H2O => 2-deoxyadenosine + phosphate  (cytosol)
   Genes: 556258.5.peg.1589 or (556258.5.peg.3518 and 556258.5.peg.3519)

53. 5-Nucleotidase (AMP), EC 3.1.3.5
   AMP + H2O => Adenosine + phosphate  (cytosol)
   Genes: 556258.5.peg.1589 or (556258.5.peg.3518 and 556258.5.peg.3519)

54. 5-Nucleotidase (dGMP), EC 3.1.3.5, 3.1.3.89
   dGMP + H2O => Deoxyguanosine + phosphate  (cytosol)
   Genes: 556258.5.peg.1589 or (556258.5.peg.3518 and 556258.5.peg.3519)

55. guanosine-3,5-bis(diphosphate) 3-diphosphatase, EC 3.1.7.2
   H2O + Guanosine 3,5-bis(diphosphate) => GDP + Diphosphate  (cytosol)
   Genes: 556258.5.peg.3069

56. ribonucleoside-triphosphate reductase (ATP), EC 1.17.4.2
   ATP + Reduced thioredoxin => dATP + H2O + Oxidized thioredoxin  (cytosol)
   Genes: 556258.5.peg.3327

57. ribonucleoside-triphosphate reductase (GTP), EC 1.17.4.2
   GTP + Reduced thioredoxin => dGTP + H2O + Oxidized thioredoxin  (cytosol)
   Genes: 556258.5.peg.3327

58. Sulfate Adenylyltransferase, EC 2.7.7.4
   ATP + H+ + sulfate => 5-adenylyl sulfate(2-) + Diphosphate  (cytosol)
   Genes: 556258.5.peg.1517 and 556258.5.peg.1518

59. Adenylyl-Sulfate Kinase, EC 2.7.1.25
   5-adenylyl sulfate(2-) + ATP => ADP + H+ + Phosphoadenosine phosphosulfate  (cytosol)
   Genes: 556258.5.peg.1516

60. Thymidine Kinase (ATP:Thymidine), EC 2.7.1.145, 2.7.1.21
   ATP + Thymidine => ADP + dTMP + H+  (cytosol)
   Genes: 556258.5.peg.4066

61. UMP Kinase, EC 2.7.4.14, 2.7.4.22, 2.7.4.4
   ATP + UMP <=> ADP + UDP  (cytosol)
   Genes: 556258.5.peg.2682

62. ITPcytidine 5-phosphotransferase
   Cytidine + ITP(3-) => CMP + H+ + IDP(3-)  (cytosol)
   Genes: 556258.5.peg.2512 or 556258.5.peg.3231

63. Nucleoside-Diphosphate Kinase (ATP:IDP), EC 2.7.4.6
   ATP + IDP(3-) <=> ADP + ITP(3-)  (cytosol)
   Genes: 556258.5.peg.2989